# Cardiolipin Biosynthesis CL(16:0/18:1(9Z)/20:3(11Z,14Z,17Z)/20:3(11Z,14Z,17Z)) (SMP0206275)

Organism: Homo sapiens
Category: Metabolite Pathway / Metabolic

## Description
Cardiolipin (CL) is an important component of the inner mitochondrial membrane where it constitutes about 20% of the total lipid composition. It is essential for the optimal function of numerous enzymes that are involved in mitochondrial energy metabolism (Wikipedia). Cardiolipin biosynthesis occurs mainly in the mitochondria, but there also exists an alternative synthesis route for CDP-diacylglycerol that takes place in the endoplasmic reticulum. This second route may supplement this pathway. All membrane-localized enzymes are coloured dark green in the image. First, dihydroxyacetone phosphate (or glycerone phosphate) from glycolysis is used by the cytosolic enzyme glycerol-3-phosphate dehydrogenase [NAD(+)] to synthesize sn-glycerol 3-phosphate. Second, the mitochondrial outer membrane enzyme glycerol-3-phosphate acyltransferase esterifies an acyl-group to the sn-1 position of sn-glycerol 3-phosphate to form 1-acyl-sn-glycerol 3-phosphate (lysophosphatidic acid or LPA). Third, the enzyme 1-acyl-sn-glycerol-3-phosphate acyltransferase converts LPA into phosphatidic acid (PA or 1,2-diacyl-sn-glycerol 3-phosphate) by esterifying an acyl-group to the sn-2 position of the glycerol backbone. PA is then transferred to the inner mitochondrial membrane to continue cardiolipin synthesis. Fourth, magnesium-dependent phosphatidate cytidylyltransferase catalyzes the conversion of PA into CDP-diacylglycerol. Fifth, CDP-diacylglycerol--glycerol-3-phosphate 3-phosphatidyltransferase synthesizes phosphatidylglycerophosphate (PGP). Sixth, phosphatidylglycerophosphatase and protein-tyrosine phosphatase dephosphorylates PGP to form phosphatidylglycerol (PG). Last, cardiolipin synthase catalyzes the synthesis of cardiolipin by transferring a phosphatidyl group from a second CDP-diacylglycerol to PG. It requires a divalent metal cation cofactor.

## Proteins
Glycerol-3-phosphate dehydrogenase [NAD(+)], cytoplasmic (GPD1, P21695); 1-Acyl-sn-glycerol-3-phosphate acyltransferase epsilon (AGPAT5, Q9NUQ2); Phosphatidate cytidylyltransferase 2 (CDS2, O95674); CDP-diacylglycerol--glycerol-3-phosphate 3-phosphatidyltransferase, mitochondrial (PGS1, Q32NB8); Phosphatidylglycerophosphatase and protein-tyrosine phosphatase 1 (PTPMT1, Q8WUK0); Cardiolipin synthase (CRLS1, Q9UJA2); Glycerol-3-phosphate acyltransferase

## Genes in the diagram
GPAM

## Metabolites
CDP-DG(16:0/18:1(9Z)); Coenzyme A; Cytidine monophosphate; Cytidine triphosphate; Dihydroxyacetone phosphate; Glycerol 3-phosphate; Hydrogen Ion; LysoPA(16:0/0:0); NAD; NADH; Oleoyl-CoA; PA(16:0/18:1(9Z)); PG(16:0/16:0); PGP(16:0/18:1(9Z)); Phosphate; Pyrophosphate; Water

## Reactions among these elements
1. Dihydroxyacetone phosphate + NADH => Glycerol 3-phosphate + NAD; catalyst: Glycerol-3-phosphate dehydrogenase [NAD(+)], cytoplasmic (GPD1)
2. LysoPA(16:0/0:0) + Oleoyl-CoA => PA(16:0/18:1(9Z)) + Coenzyme A; catalyst: 1-Acyl-sn-glycerol-3-phosphate acyltransferase epsilon (AGPAT5)
3. Cytidine triphosphate + PA(16:0/18:1(9Z)) => Pyrophosphate + CDP-DG(16:0/18:1(9Z)); catalyst: Phosphatidate cytidylyltransferase 2 (CDS2)
4. CDP-DG(16:0/18:1(9Z)) + Glycerol 3-phosphate => PGP(16:0/18:1(9Z)) + Cytidine monophosphate; catalyst: CDP-diacylglycerol--glycerol-3-phosphate 3-phosphatidyltransferase, mitochondrial (PGS1)

## References
PMID 16678169, PMID 21173190, PMID 22409430, PMID 16460752, PMID 24549054, PMID 7772607, PMID 14702039, PMID 17974005